Cardiolipin Biosynthesis CL(22:6(4Z,7Z,10Z,13Z,16Z,19Z)/18:2(9Z,12Z)/20:3(11Z,14Z,17Z)/22:5(4Z,7Z,10Z,13Z,16Z)) (SMP0325766)

Organism: Mus musculus
Category: Metabolite Pathway / Metabolic

Description
Cardiolipin (CL) is an important component of the inner mitochondrial membrane where it constitutes about 20% of the total lipid composition. It is essential for the optimal function of numerous enzymes that are involved in mitochondrial energy metabolism (Wikipedia). Cardiolipin biosynthesis occurs mainly in the mitochondria, but there also exists an alternative synthesis route for CDP-diacylglycerol that takes place in the endoplasmic reticulum. This second route may supplement this pathway. All membrane-localized enzymes are coloured dark green in the image. First, dihydroxyacetone phosphate (or glycerone phosphate) from glycolysis is used by the cytosolic enzyme glycerol-3-phosphate dehydrogenase [NAD(+)] to synthesize sn-glycerol 3-phosphate. Second, the mitochondrial outer membrane enzyme glycerol-3-phosphate acyltransferase esterifies an acyl-group to the sn-1 position of sn-glycerol 3-phosphate to form 1-acyl-sn-glycerol 3-phosphate (lysophosphatidic acid or LPA). Third, the enzyme 1-acyl-sn-glycerol-3-phosphate acyltransferase converts LPA into phosphatidic acid (PA or 1,2-diacyl-sn-glycerol 3-phosphate) by esterifying an acyl-group to the sn-2 position of the glycerol backbone. PA is then transferred to the inner mitochondrial membrane to continue cardiolipin synthesis. Fourth, magnesium-dependent phosphatidate cytidylyltransferase catalyzes the conversion of PA into CDP-diacylglycerol. Fifth, CDP-diacylglycerol--glycerol-3-phosphate 3-phosphatidyltransferase synthesizes phosphatidylglycerophosphate (PGP). Sixth, phosphatidylglycerophosphatase and protein-tyrosine phosphatase dephosphorylates PGP to form phosphatidylglycerol (PG). Last, cardiolipin synthase catalyzes the synthesis of cardiolipin by transferring a phosphatidyl group from a second CDP-diacylglycerol to PG. It requires a divalent metal cation cofactor.

References
PMID 3027100, PMID 3755721, PMID 3015943, PMID 1721057, PMID 16682971, PMID 16141072